AGORA2 Escherichia coli 8 0416: Transport, periplasmatic (part 2 of 6)
Organism: Escherichia coli 8 0416
1144 reactions.

176. Release of B12 by SIMPle Diffusion, periplasmatic (CBLTDepp)
   Adenosylcobalamin [cytosol] => Adenosylcobalamin [periplasm]

177. 2-Oxoglutarate diffusion extracellular to periplasm (AKGtex)
   2-Oxoglutarate [extracellular space] <=> 2-Oxoglutarate [periplasm]

178. 2-oxoglutarate reversible transport via symport, periplasmatic (AKGt2rpp)
   2-Oxoglutarate [periplasm] + H+ [periplasm] <=> 2-Oxoglutarate [cytosol] + H+ [cytosol]

179. L-alanyl-L-aspartate diffusion extracellular to periplasm (ALAASPtex)
   L-alanyl-L-aspartate [extracellular space] <=> L-alanyl-L-aspartate [periplasm]

180. L-alanyl-L-aspartate transport via ABC system, periplasmatic (ALAASPabcpp)
   L-alanyl-L-aspartate [periplasm] + ATP [cytosol] + H2O [cytosol] => ADP [cytosol] + L-alanyl-L-aspartate [cytosol] + H+ [cytosol] + phosphate [cytosol]

181. L-alanyl-L-glutamine diffusion extracellular to periplasm (ALAGLNtex)
   L-alanyl-L-glutamine [extracellular space] <=> L-alanyl-L-glutamine [periplasm]

182. L-alanyl-L-glutamine transport via ABC system, periplasmatic (ALAGLNabcpp)
   L-alanyl-L-glutamine [periplasm] + ATP [cytosol] + H2O [cytosol] => ADP [cytosol] + L-alanyl-L-glutamine [cytosol] + H+ [cytosol] + phosphate [cytosol]

183. L-alanyl-L-glutamate diffusion extracellular to periplasm (ALAGLUtex)
   L-alanyl-L-glutamate [extracellular space] <=> L-alanyl-L-glutamate [periplasm]

184. L-alanyl-L-glutamate transport via ABC system, periplasmatic (ALAGLUabcpp)
   L-alanyl-L-glutamate [periplasm] + ATP [cytosol] + H2O [cytosol] => ADP [cytosol] + L-alanyl-L-glutamate [cytosol] + H+ [cytosol] + phosphate [cytosol]

185. L-alanylglycine diffusion extracellular to periplasm (ALAGLYtex)
   L-alanylglycine [extracellular space] <=> L-alanylglycine [periplasm]

186. L-alanylglycine transport via ABC system, periplasmatic (ALAGLYabcpp)
   L-alanylglycine [periplasm] + ATP [cytosol] + H2O [cytosol] => ADP [cytosol] + L-alanylglycine [cytosol] + H+ [cytosol] + phosphate [cytosol]

187. L-alanyl-L-histidine diffusion extracellular to periplasm (ALAHIStex)
   L-alanyl-L-histidine [extracellular space] <=> L-alanyl-L-histidine [periplasm]

188. L-alanyl-L-histidine transport via ABC system, periplasmatic (ALAHISabcpp)
   L-alanyl-L-histidine [periplasm] + ATP [cytosol] + H2O [cytosol] => ADP [cytosol] + L-alanyl-L-histidine [cytosol] + H+ [cytosol] + phosphate [cytosol]

189. L-alanyl-L-leucine diffusion extracellular to periplasm (ALALEUtex)
   L-alanyl-L-leucine [extracellular space] <=> L-alanyl-L-leucine [periplasm]

190. L-alanyl-L-leucine transport via ABC system, periplasmatic (ALALEUabcpp)
   L-alanyl-L-leucine [periplasm] + ATP [cytosol] + H2O [cytosol] => ADP [cytosol] + L-alanyl-L-leucine [cytosol] + H+ [cytosol] + phosphate [cytosol]

191. L-alanyl-L-threonine diffusion extracellular to periplasm (ALATHRtex)
   L-alanyl-L-threonine [extracellular space] <=> L-alanyl-L-threonine [periplasm]

192. L-alanyl-L-threonine transport via ABC system, periplasmatic (ALATHRabcpp)
   L-alanyl-L-threonine [periplasm] + ATP [cytosol] + H2O [cytosol] => ADP [cytosol] + L-alanyl-L-threonine [cytosol] + H+ [cytosol] + phosphate [cytosol]

193. D-alanine diffusion extracellular to periplasm (ALA_Dtex)
   D-alanine [extracellular space] <=> D-alanine [periplasm]

194. D-Alanine Transport via Proton Symport, periplasmatic (DALAt2rpp)
   D-alanine [periplasm] + H+ [periplasm] <=> D-alanine [cytosol] + H+ [cytosol]

195. L-alanine diffusion extracellular to periplasm (ALA_Ltex)
   L-alanine [extracellular space] <=> L-alanine [periplasm]

196. Transport of Alanine via Pat4, periplasmatic (ALAPAT4tepp)
   L-alanine [periplasm] <=> L-alanine [cytosol]

197. L-alanine transport in via proton symport, periplasmatic (ALAt2pp)
   L-alanine [periplasm] + H+ [periplasm] => L-alanine [cytosol] + H+ [cytosol]

198. Allantoin diffusion extracellular to periplasm (ALLTNtex)
   Allantoin [extracellular space] <=> Allantoin [periplasm]

199. Allatoin transport in via proton symport, periplasmatic (ALLTNt2rpp)
   Allantoin [periplasm] + H+ [periplasm] <=> Allantoin [cytosol] + H+ [cytosol]

200. 4-Hydroxyalprazolam Glucuronide diffusion extracellular to periplasm (ALPZ_4OH_GLCtex)
   4-Hydroxyalprazolam Glucuronide [extracellular space] <=> 4-Hydroxyalprazolam Glucuronide [periplasm]

201. Glucuronate transport in via proton symport 4-Hydroxyalprazolam Glucuronide, periplasmatic (ALPZ_4OH_GLCt2pp)
   4-Hydroxyalprazolam Glucuronide [periplasm] + H+ [periplasm] => 4-Hydroxyalprazolam Glucuronide [cytosol] + H+ [cytosol]

202. beta-glucuronidase reaction product export 4-Hydroxyalprazolam, periplasmatic (ALPZ_4OHtepp)
   4-Hydroxyalprazolam [cytosol] => 4-Hydroxyalprazolam [periplasm]

203. 4-Hydroxyalprazolam diffusion extracellular to periplasm (ALPZ_4OHtex)
   4-Hydroxyalprazolam [extracellular space] <=> 4-Hydroxyalprazolam [periplasm]

204. Alpha-Hydroxyalprazolam Glucuronide diffusion extracellular to periplasm (ALPZ_AOH_GLCtex)
   Alpha-Hydroxyalprazolam Glucuronide [extracellular space] <=> Alpha-Hydroxyalprazolam Glucuronide [periplasm]

205. Glucuronate transport in via proton symport Alpha-Hydroxyalprazolam Glucuronide, periplasmatic (ALPZ_AOH_GLCt2pp)
   Alpha-Hydroxyalprazolam Glucuronide [periplasm] + H+ [periplasm] => Alpha-Hydroxyalprazolam Glucuronide [cytosol] + H+ [cytosol]

206. beta-glucuronidase reaction product export Alpha-Hydroxyalprazolam, periplasmatic (ALPZ_AOHtepp)
   Alpha-Hydroxyalprazolam [cytosol] => Alpha-Hydroxyalprazolam [periplasm]

207. Alpha-Hydroxyalprazolam diffusion extracellular to periplasm (ALPZ_AOHtex)
   Alpha-Hydroxyalprazolam [extracellular space] <=> Alpha-Hydroxyalprazolam [periplasm]

208. Desmethylalfentanil Glucuronide (AM14 Glucuronide) diffusion extracellular to periplasm (AM14_GLCtex)
   Desmethylalfentanil Glucuronide (AM14 Glucuronide) [extracellular space] <=> Desmethylalfentanil Glucuronide (AM14 Glucuronide) [periplasm]

209. Glucuronate transport in via proton symport Desmethylalfentanil Glucuronide (AM14 Glucuronide), periplasmatic (AM14_GLCt2pp)
   Desmethylalfentanil Glucuronide (AM14 Glucuronide) [periplasm] + H+ [periplasm] => Desmethylalfentanil Glucuronide (AM14 Glucuronide) [cytosol] + H+ [cytosol]

210. beta-glucuronidase reaction product export Desmethylalfentanil (AM14), periplasmatic (AM14tepp)
   Desmethylalfentanil (AM14) [cytosol] => Desmethylalfentanil (AM14) [periplasm]

211. Desmethylalfentanil (AM14) diffusion extracellular to periplasm (AM14tex)
   Desmethylalfentanil (AM14) [extracellular space] <=> Desmethylalfentanil (AM14) [periplasm]

212. beta-glucuronidase reaction product export AM1c (cyclosporine), periplasmatic (AM1CCStepp)
   AM1c (cyclosporine) [cytosol] => AM1c (cyclosporine) [periplasm]

213. AM1c (cyclosporine) diffusion extracellular to periplasm (AM1CCStex)
   AM1c (cyclosporine) [extracellular space] <=> AM1c (cyclosporine) [periplasm]

214. AM1c-glucuronide (cyclosporine) diffusion extracellular to periplasm (AM1CGLCtex)
   AM1c-glucuronide (cyclosporine) [extracellular space] <=> AM1c-glucuronide (cyclosporine) [periplasm]

215. Glucuronate transport in via proton symport AM1c-glucuronide (cyclosporine), periplasmatic (AM1CGLCt2pp)
   AM1c-glucuronide (cyclosporine) [periplasm] + H+ [periplasm] => AM1c-glucuronide (cyclosporine) [cytosol] + H+ [cytosol]

216. N-(4-Hydroxyphenyl)Propanamide Glucuronide (AM5 Glucuronide) diffusion extracellular to periplasm (AM5_GLCtex)
   N-(4-Hydroxyphenyl)Propanamide Glucuronide (AM5 Glucuronide) [extracellular space] <=> N-(4-Hydroxyphenyl)Propanamide Glucuronide (AM5 Glucuronide) [periplasm]

217. Glucuronate transport in via proton symport N-(4-Hydroxyphenyl)Propanamide Glucuronide (AM5 Glucuronide), periplasmatic (AM5_GLCt2pp)
   N-(4-Hydroxyphenyl)Propanamide Glucuronide (AM5 Glucuronide) [periplasm] + H+ [periplasm] => N-(4-Hydroxyphenyl)Propanamide Glucuronide (AM5 Glucuronide) [cytosol] + H+ [cytosol]

218. beta-glucuronidase reaction product export N-(4-Hydroxyphenyl)Propanamide (AM5), periplasmatic (AM5tepp)
   N-(4-Hydroxyphenyl)Propanamide (AM5) [cytosol] => N-(4-Hydroxyphenyl)Propanamide (AM5) [periplasm]

219. N-(4-Hydroxyphenyl)Propanamide (AM5) diffusion extracellular to periplasm (AM5tex)
   N-(4-Hydroxyphenyl)Propanamide (AM5) [extracellular space] <=> N-(4-Hydroxyphenyl)Propanamide (AM5) [periplasm]

220. Desmethylnoralfentanil Glucuronide (AM6 Glucuronide) diffusion extracellular to periplasm (AM6_GLCtex)
   Desmethylnoralfentanil Glucuronide (AM6 Glucuronide) [extracellular space] <=> Desmethylnoralfentanil Glucuronide (AM6 Glucuronide) [periplasm]

221. Glucuronate transport in via proton symport Desmethylnoralfentanil Glucuronide (AM6 Glucuronide), periplasmatic (AM6_GLCt2pp)
   Desmethylnoralfentanil Glucuronide (AM6 Glucuronide) [periplasm] + H+ [periplasm] => Desmethylnoralfentanil Glucuronide (AM6 Glucuronide) [cytosol] + H+ [cytosol]

222. beta-glucuronidase reaction product export Desmethylnoralfentanil (AM6), periplasmatic (AM6tepp)
   Desmethylnoralfentanil (AM6) [cytosol] => Desmethylnoralfentanil (AM6) [periplasm]

223. Desmethylnoralfentanil (AM6) diffusion extracellular to periplasm (AM6tex)
   Desmethylnoralfentanil (AM6) [extracellular space] <=> Desmethylnoralfentanil (AM6) [periplasm]

224. Carboxylamiodarone Glucuronide (M19) diffusion extracellular to periplasm (AMIO_C_GLCtex)
   Carboxylamiodarone Glucuronide (M19) [extracellular space] <=> Carboxylamiodarone Glucuronide (M19) [periplasm]

225. Glucuronate transport in via proton symport Carboxylamiodarone Glucuronide (M19), periplasmatic (AMIO_C_GLCt2pp)
   Carboxylamiodarone Glucuronide (M19) [periplasm] + H+ [periplasm] => Carboxylamiodarone Glucuronide (M19) [cytosol] + H+ [cytosol]

226. beta-glucuronidase reaction product export Carboxylamiodarone (M12), periplasmatic (AMIO_Ctepp)
   Carboxylamiodarone (M12) [cytosol] => Carboxylamiodarone (M12) [periplasm]

227. Carboxylamiodarone (M12) diffusion extracellular to periplasm (AMIO_Ctex)
   Carboxylamiodarone (M12) [extracellular space] <=> Carboxylamiodarone (M12) [periplasm]

228. Amiodarone Glucuronide (M16) diffusion extracellular to periplasm (AMIO_GLCtex)
   Amiodarone Glucuronide (M16) [extracellular space] <=> Amiodarone Glucuronide (M16) [periplasm]

229. Glucuronate transport in via proton symport Amiodarone Glucuronide (M16), periplasmatic (AMIO_GLCt2pp)
   Amiodarone Glucuronide (M16) [periplasm] + H+ [periplasm] => Amiodarone Glucuronide (M16) [cytosol] + H+ [cytosol]

230. beta-glucuronidase reaction product export Amiodarone, periplasmatic (AMIOtepp)
   Amiodarone [cytosol] => Amiodarone [periplasm]

231. Amiodarone diffusion extracellular to periplasm (AMIOtex)
   Amiodarone [extracellular space] <=> Amiodarone [periplasm]

232. Amantadine M6 Glucuronide diffusion extracellular to periplasm (AMNTD_M6_GLCtex)
   Amantadine M6 Glucuronide [extracellular space] <=> Amantadine M6 Glucuronide [periplasm]

233. Glucuronate transport in via proton symport Amantadine M6 Glucuronide, periplasmatic (AMNTD_M6_GLCt2pp)
   Amantadine M6 Glucuronide [periplasm] + H+ [periplasm] => Amantadine M6 Glucuronide [cytosol] + H+ [cytosol]

234. beta-glucuronidase reaction product export Oxidation Product Of M3 M6, periplasmatic (AMNTD_M6tepp)
   Oxidation Product Of M3 M6 [cytosol] => Oxidation Product Of M3 M6 [periplasm]

235. Oxidation Product Of M3 M6 diffusion extracellular to periplasm (AMNTD_M6tex)
   Oxidation Product Of M3 M6 [extracellular space] <=> Oxidation Product Of M3 M6 [periplasm]

236. 4-Aminobenzoylglycine Glucuronide diffusion extracellular to periplasm (AMN_B_GLY_GLCtex)
   4-Aminobenzoylglycine Glucuronide [extracellular space] <=> 4-Aminobenzoylglycine Glucuronide [periplasm]

237. Glucuronate transport in via proton symport 4-Aminobenzoylglycine Glucuronide, periplasmatic (AMN_B_GLY_GLCt2pp)
   4-Aminobenzoylglycine Glucuronide [periplasm] + H+ [periplasm] => 4-Aminobenzoylglycine Glucuronide [cytosol] + H+ [cytosol]

238. beta-glucuronidase reaction product export 4-Aminobenzoylglycine, periplasmatic (AMN_B_GLYtepp)
   4-Aminobenzoylglycine [cytosol] => 4-Aminobenzoylglycine [periplasm]

239. 4-Aminobenzoylglycine diffusion extracellular to periplasm (AMN_B_GLYtex)
   4-Aminobenzoylglycine [extracellular space] <=> 4-Aminobenzoylglycine [periplasm]

240. 7-Amino Nitrozepam diffusion extracellular to periplasm (ANZPtex)
   7-Amino Nitrozepam [extracellular space] <=> 7-Amino Nitrozepam [periplasm]

241. L-arabinose diffusion extracellular to periplasm (ARAB_Ltex)
   L-arabinose [extracellular space] <=> L-arabinose [periplasm]

242. L-arabinose transport via ABC system, periplasmatic (ARBabcpp), EC 3.6.3.17
   L-arabinose [periplasm] + ATP [cytosol] + H2O [cytosol] => ADP [cytosol] + L-arabinose [cytosol] + H+ [cytosol] + phosphate [cytosol]

243. L-arabinose transport via proton symport, periplasmatic (ARBt2rpp)
   L-arabinose [periplasm] + H+ [periplasm] <=> L-arabinose [cytosol] + H+ [cytosol]

244. Arbutin diffusion extracellular to periplasm (ARBTtex)
   Arbutin [extracellular space] <=> Arbutin [periplasm]

245. arbutin transport via PEP:Pyr PTS, periplasmatic (ARBTptspp)
   Arbutin [periplasm] + Phosphoenolpyruvate [cytosol] => Arbutin 6-phosphate [cytosol] + Pyruvate [cytosol]

246. L-arginine diffusion extracellular to periplasm (ARG_Ltex)
   L-arginine [extracellular space] <=> L-arginine [periplasm]

247. Y+Lat2 Utilized Transport, periplasmatic (r1667pp)
   L-arginine [periplasm] + Ornithine [cytosol] <=> L-arginine [cytosol] + Ornithine [periplasm]

248. ornithine transport via ABC system, periplasmatic (ORNabcpp), EC 3.6.3.21
   ATP [cytosol] + H2O [cytosol] + Ornithine [periplasm] => ADP [cytosol] + H+ [cytosol] + Ornithine [cytosol] + phosphate [cytosol]

249. putrescine/ornithine antiporter, periplasmatic (PTRCORNt7pp)
   Ornithine [cytosol] + Putrescine [periplasm] <=> Ornithine [periplasm] + Putrescine [cytosol]

250. Ornithine diffusion extracellular to periplasm (ORNtex)
   Ornithine [extracellular space] <=> Ornithine [periplasm]

251. putrescine excretion (cytosol to extracellular), periplasmatic (PTRCtex2pp)
   Putrescine [cytosol] => Putrescine [periplasm]

252. Putrescine-ABC transport, periplasmatic (PTRCabcpp), EC 3.6.3.31
   ATP [cytosol] + H2O [cytosol] + Putrescine [periplasm] => ADP [cytosol] + H+ [cytosol] + phosphate [cytosol] + Putrescine [cytosol]

253. putrescine transport in via proton symport, periplasmatic (PTRCt2pp)
   H+ [periplasm] + Putrescine [periplasm] => H+ [cytosol] + Putrescine [cytosol]

254. Putrescine diffusion extracellular to periplasm (PTRCtex)
   Putrescine [extracellular space] <=> Putrescine [periplasm]

255. L-asparagine diffusion extracellular to periplasm (ASN_Ltex)
   L-asparagine [extracellular space] <=> L-asparagine [periplasm]

256. L-asparagine reversible transport via proton symport, periplasmatic (ASNt2rpp)
   L-asparagine [periplasm] + H+ [periplasm] <=> L-asparagine [cytosol] + H+ [cytosol]

257. arsenite diffusion extracellular to periplasm (ASO3tex)
   arsenite [extracellular space] <=> arsenite [periplasm]

258. arsenite transport via diffusion, periplasmatic (ASO3tpp)
   arsenite [periplasm] <=> arsenite [cytosol]

259. arsenate diffusion extracellular to periplasm (ASO4tex)
   arsenate [extracellular space] <=> arsenate [periplasm]

260. Arsenate transport via permease, periplasmatic (ASO4tpp)
   arsenate [periplasm] <=> arsenate [cytosol]

261. L-aspartate diffusion extracellular to periplasm (ASP_Ltex)
   L-aspartate [extracellular space] <=> L-aspartate [periplasm]

262. L-aspartate transport via ABC system, periplasmatic (ASPabcpp), EC 3.6.3.21
   L-aspartate [periplasm] + ATP [cytosol] + H2O [cytosol] => ADP [cytosol] + L-aspartate [cytosol] + H+ [cytosol] + phosphate [cytosol]

263. Aspartate transport via proton symport (2 H) irreversible, periplasmatic (ASPt2_2ipp)
   L-aspartate [periplasm] + 2 H+ [periplasm] => L-aspartate [cytosol] + 2 H+ [cytosol]

264. L-asparate transport via proton symport (3 H), periplasmatic (ASPt2_3pp)
   L-aspartate [periplasm] + 3 H+ [periplasm] => L-aspartate [cytosol] + 3 H+ [cytosol]

265. beta-glucuronidase reaction product export atorvastatin-acid, periplasmatic (ATVACIDtepp)
   atorvastatin-acid [cytosol] => atorvastatin-acid [periplasm]

266. atorvastatin-acid diffusion extracellular to periplasm (ATVACIDtex)
   atorvastatin-acid [extracellular space] <=> atorvastatin-acid [periplasm]

267. atorvastatin-acyl-glucuronide / G2 diffusion extracellular to periplasm (ATVACYLGLUCtex)
   atorvastatin-acyl-glucuronide / G2 [extracellular space] <=> atorvastatin-acyl-glucuronide / G2 [periplasm]

268. Glucuronate transport in via proton symport atorvastatin-acyl-glucuronide / G2, periplasmatic (ATVACYLGLUCt2pp)
   atorvastatin-acyl-glucuronide / G2 [periplasm] + H+ [periplasm] => atorvastatin-acyl-glucuronide / G2 [cytosol] + H+ [cytosol]

269. atorvastatin-ether-glucuronide -G1 diffusion extracellular to periplasm (ATVETHGLUCtex)
   atorvastatin-ether-glucuronide -G1 [extracellular space] <=> atorvastatin-ether-glucuronide -G1 [periplasm]

270. Glucuronate transport in via proton symport atorvastatin-ether-glucuronide -G1, periplasmatic (ATVETHGLUCt2pp)
   atorvastatin-ether-glucuronide -G1 [periplasm] + H+ [periplasm] => atorvastatin-ether-glucuronide -G1 [cytosol] + H+ [cytosol]

271. atorvastatin-lactone-ether-glucuronide / G3 diffusion extracellular to periplasm (ATVLACGLUCtex)
   atorvastatin-lactone-ether-glucuronide / G3 [extracellular space] <=> atorvastatin-lactone-ether-glucuronide / G3 [periplasm]

272. Glucuronate transport in via proton symport atorvastatin-lactone-ether-glucuronide / G3, periplasmatic (ATVLACGLUCt2pp)
   atorvastatin-lactone-ether-glucuronide / G3 [periplasm] + H+ [periplasm] => atorvastatin-lactone-ether-glucuronide / G3 [cytosol] + H+ [cytosol]

273. beta-glucuronidase reaction product export atorvastatin-lactone, periplasmatic (ATVLACtepp)
   atorvastatin-lactone [cytosol] => atorvastatin-lactone [periplasm]

274. atorvastatin-lactone diffusion extracellular to periplasm (ATVLACtex)
   atorvastatin-lactone [extracellular space] <=> atorvastatin-lactone [periplasm]

275. Bis-(P-Hydroxy-Phenyl)-Pyridyl-2-Methane Glucuronide diffusion extracellular to periplasm (BHPM_GLCtex)
   Bis-(P-Hydroxy-Phenyl)-Pyridyl-2-Methane Glucuronide [extracellular space] <=> Bis-(P-Hydroxy-Phenyl)-Pyridyl-2-Methane Glucuronide [periplasm]

276. Glucuronate transport in via proton symport Bis-(P-Hydroxy-Phenyl)-Pyridyl-2-Methane Glucuronide, periplasmatic (BHPM_GLCt2pp)
   Bis-(P-Hydroxy-Phenyl)-Pyridyl-2-Methane Glucuronide [periplasm] + H+ [periplasm] => Bis-(P-Hydroxy-Phenyl)-Pyridyl-2-Methane Glucuronide [cytosol] + H+ [cytosol]

277. beta-glucuronidase reaction product export (Bis-(P-Hydroxyphenyl)-Pyridyl-2-Methane, periplasmatic (BHPMtepp)
   (Bis-(P-Hydroxyphenyl)-Pyridyl-2-Methane [cytosol] => (Bis-(P-Hydroxyphenyl)-Pyridyl-2-Methane [periplasm]

278. (Bis-(P-Hydroxyphenyl)-Pyridyl-2-Methane diffusion extracellular to periplasm (BHPMtex)
   (Bis-(P-Hydroxyphenyl)-Pyridyl-2-Methane [extracellular space] <=> (Bis-(P-Hydroxyphenyl)-Pyridyl-2-Methane [periplasm]

279. beta-glucuronidase reaction product export BILR 355, periplasmatic (BILR_355tepp)
   BILR 355 [cytosol] => BILR 355 [periplasm]

280. BILR 355 diffusion extracellular to periplasm (BILR_355tex)
   BILR 355 [extracellular space] <=> BILR 355 [periplasm]

281. BILR M10 diffusion extracellular to periplasm (BILR_M10tex)
   BILR M10 [extracellular space] <=> BILR M10 [periplasm]

282. Glucuronate transport in via proton symport BILR M10, periplasmatic (BILR_M10t2pp)
   BILR M10 [periplasm] + H+ [periplasm] => BILR M10 [cytosol] + H+ [cytosol]

283. BILR M12 diffusion extracellular to periplasm (BILR_M12tex)
   BILR M12 [extracellular space] <=> BILR M12 [periplasm]

284. Glucuronate transport in via proton symport BILR M12, periplasmatic (BILR_M12t2pp)
   BILR M12 [periplasm] + H+ [periplasm] => BILR M12 [cytosol] + H+ [cytosol]

285. beta-glucuronidase reaction product export BILR M14, periplasmatic (BILR_M14tepp)
   BILR M14 [cytosol] => BILR M14 [periplasm]

286. BILR M14 diffusion extracellular to periplasm (BILR_M14tex)
   BILR M14 [extracellular space] <=> BILR M14 [periplasm]

287. BILR M15 diffusion extracellular to periplasm (BILR_M15tex)
   BILR M15 [extracellular space] <=> BILR M15 [periplasm]

288. Glucuronate transport in via proton symport BILR M15, periplasmatic (BILR_M15t2pp)
   BILR M15 [periplasm] + H+ [periplasm] => BILR M15 [cytosol] + H+ [cytosol]

289. BILR M16 diffusion extracellular to periplasm (BILR_M16tex)
   BILR M16 [extracellular space] <=> BILR M16 [periplasm]

290. Glucuronate transport in via proton symport BILR M16, periplasmatic (BILR_M16t2pp)
   BILR M16 [periplasm] + H+ [periplasm] => BILR M16 [cytosol] + H+ [cytosol]

291. beta-glucuronidase reaction product export BILR M7, periplasmatic (BILR_M7tepp)
   BILR M7 [cytosol] => BILR M7 [periplasm]

292. BILR M7 diffusion extracellular to periplasm (BILR_M7tex)
   BILR M7 [extracellular space] <=> BILR M7 [periplasm]

293. Bosentan Glucuronide diffusion extracellular to periplasm (BSN_GLCtex)
   Bosentan Glucuronide [extracellular space] <=> Bosentan Glucuronide [periplasm]

294. Glucuronate transport in via proton symport Bosentan Glucuronide, periplasmatic (BSN_GLCt2pp)
   Bosentan Glucuronide [periplasm] + H+ [periplasm] => Bosentan Glucuronide [cytosol] + H+ [cytosol]

295. beta-glucuronidase reaction product export Bosentan, periplasmatic (BSNtepp)
   Bosentan [cytosol] => Bosentan [periplasm]

296. Bosentan diffusion extracellular to periplasm (BSNtex)
   Bosentan [extracellular space] <=> Bosentan [periplasm]

297. Biotin diffusion extracellular to periplasm (BTNtex)
   Biotin [extracellular space] <=> Biotin [periplasm]

298. Biotin uptake via permease (reversible), periplasmatic (BTNT5rpp)
   Biotin [periplasm] <=> Biotin [cytosol]

299. butanesulfonate diffusion extracellular to periplasm (BUTSO3tex)
   butanesulfonate [extracellular space] <=> butanesulfonate [periplasm]

300. butanesulfonate transport via ABC system, periplasmatic (BUTSO3abcpp)
   ATP [cytosol] + butanesulfonate [periplasm] + H2O [cytosol] => ADP [cytosol] + butanesulfonate [cytosol] + H+ [cytosol] + phosphate [cytosol]

301. Benzamide transport via proton symport, periplasm (BZAMt2rpp)
   Benzamide [periplasm] + H+ [periplasm] <=> Benzamide [cytosol] + H+ [cytosol]

302. Benzoic Acid Glucuronide diffusion extracellular to periplasm (BZ_GLCtex)
   Benzoic Acid Glucuronide [extracellular space] <=> Benzoic Acid Glucuronide [periplasm]

303. Glucuronate transport in via proton symport Benzoic Acid Glucuronide, periplasmatic (BZ_GLCt2pp)
   Benzoic Acid Glucuronide [periplasm] + H+ [periplasm] => Benzoic Acid Glucuronide [cytosol] + H+ [cytosol]

304. beta-glucuronidase reaction product export Benzoate, periplasmatic (BZtepp)
   benzoate [cytosol] => benzoate [periplasm]

305. benzoate diffusion extracellular to periplasm (BZtex)
   benzoate [extracellular space] <=> benzoate [periplasm]

306. chenodeoxycholate diffusion extracellular to periplasm (C02528tex)
   chenodeoxycholate [extracellular space] <=> chenodeoxycholate [periplasm]

307. Bile acid transport, chenodeoxycholate, periplasmatic (BIACt2pp)
   chenodeoxycholate [periplasm] + H+ [periplasm] <=> chenodeoxycholate [cytosol] + H+ [cytosol]

308. calcium(2+) diffusion extracellular to periplasm (CA2tex), EC 3.6.3.8
   calcium(2+) [extracellular space] <=> calcium(2+) [periplasm]

309. Calcium transport via proton antiport, irreversible, periplasmatic (CAt4ipp)
   calcium(2+) [periplasm] + H+ [cytosol] => calcium(2+) [cytosol] + H+ [periplasm]

310. S-carboxy ibuprofen glucuronide diffusion extracellular to periplasm (CARIBUPGLU_Stex)
   S-carboxy ibuprofen glucuronide [extracellular space] <=> S-carboxy ibuprofen glucuronide [periplasm]

311. Glucuronate transport in via proton symport (in),S-carboxy ibuprofen glucuronide, periplasmatic (CARIBUPGLU_St2pp)
   S-carboxy ibuprofen glucuronide [periplasm] + H+ [periplasm] => S-carboxy ibuprofen glucuronide [cytosol] + H+ [cytosol]

312. beta-glucuronidase reaction product export,S-carboxy ibuprofen, periplasmatic (CARIBUP_Stepp)
   S-carboxy ibuprofen [cytosol] => S-carboxy ibuprofen [periplasm]

313. S-carboxy ibuprofen diffusion extracellular to periplasm (CARIBUP_Stex)
   S-carboxy ibuprofen [extracellular space] <=> S-carboxy ibuprofen [periplasm]

314. Cob(I)alamin diffusion extracellular to periplasm (CBL1tex)
   Cob(I)alamin [extracellular space] <=> Cob(I)alamin [periplasm]

315. Cob(1)alamin transport via ABC system, periplasmatic (CBL1abcpp), EC 3.6.3.33
   ATP [cytosol] + Cob(I)alamin [periplasm] + H2O [cytosol] => ADP [cytosol] + Cob(I)alamin [cytosol] + H+ [cytosol] + phosphate [cytosol]

316. Cobalamin secretion, periplasmatic (CBl1tepp)
   Cob(I)alamin [cytosol] => Cob(I)alamin [periplasm]

317. Cob(II)alamin diffusion extracellular to periplasm (CBL2tex)
   Cob(II)alamin [extracellular space] <=> Cob(II)alamin [periplasm]

318. Cob(II)alamin transport via ABC system, periplasmatic (CBL2abcpp)
   ATP [cytosol] + Cob(II)alamin [periplasm] + H2O [cytosol] => ADP [cytosol] + Cob(II)alamin [cytosol] + H+ [cytosol] + phosphate [cytosol]

319. Carbamazepine Glucuronide diffusion extracellular to periplasm (CBZ_GLCtex)
   Carbamazepine Glucuronide [extracellular space] <=> Carbamazepine Glucuronide [periplasm]

320. Glucuronate transport in via proton symport Carbamazepine Glucuronide, periplasmatic (CBZ_GLCt2pp)
   Carbamazepine Glucuronide [periplasm] + H+ [periplasm] => Carbamazepine Glucuronide [cytosol] + H+ [cytosol]

321. beta-glucuronidase reaction product export Carbamazepine, periplasmatic (CBZtepp)
   Carbamazepine [cytosol] => Carbamazepine [periplasm]

322. Carbamazepine diffusion extracellular to periplasm (CBZtex)
   Carbamazepine [extracellular space] <=> Carbamazepine [periplasm]

323. cadmium transport out via ABC system, periplasmatic (CD2abc1pp)
   ATP [cytosol] + Cadmium [cytosol] + H2O [cytosol] => ADP [cytosol] + Cadmium [periplasm] + H+ [cytosol] + phosphate [cytosol]

324. Cadmium diffusion extracellular to periplasm (CD2tex)
   Cadmium [extracellular space] <=> Cadmium [periplasm]

325. CD6168 Glucuronide diffusion extracellular to periplasm (CD6168_GLCtex)
   CD6168 Glucuronide [extracellular space] <=> CD6168 Glucuronide [periplasm]

326. Glucuronate transport in via proton symport CD6168 Glucuronide, periplasmatic (CD6168_GLCt2pp)
   CD6168 Glucuronide [periplasm] + H+ [periplasm] => CD6168 Glucuronide [cytosol] + H+ [cytosol]

327. beta-glucuronidase reaction product export CD6168, periplasmatic (CD6168tepp)
   CD6168 [cytosol] => CD6168 [periplasm]

328. CD6168 diffusion extracellular to periplasm (CD6168tex)
   CD6168 [extracellular space] <=> CD6168 [periplasm]

329. L-cysteinylglycine diffusion extracellular to periplasm (CGLYtex)
   L-cysteinylglycine [extracellular space] <=> L-cysteinylglycine [periplasm]

330. L-cysteinylglycine transport via ABC system, periplasmatic (CGLYabcpp)
   ATP [cytosol] + L-cysteinylglycine [periplasm] + H2O [cytosol] => ADP [cytosol] + L-cysteinylglycine [cytosol] + H+ [cytosol] + phosphate [cytosol]

331. Chloramphenicol 3-Glucuronide diffusion extracellular to periplasm (CHLPHNCL_GLCtex)
   Chloramphenicol 3-Glucuronide [extracellular space] <=> Chloramphenicol 3-Glucuronide [periplasm]

332. Glucuronate transport in via proton symport Chloramphenicol 3-Glucuronide, periplasmatic (CHLPHNCL_GLCt2pp)
   Chloramphenicol 3-Glucuronide [periplasm] + H+ [periplasm] => Chloramphenicol 3-Glucuronide [cytosol] + H+ [cytosol]

333. beta-glucuronidase reaction product export Chloramphenicol, periplasmatic (CHLPHNCLtepp)
   Chloramphenicol [cytosol] => Chloramphenicol [periplasm]

334. Chloramphenicol diffusion extracellular to periplasm (CHLPHNCLtex)
   Chloramphenicol [extracellular space] <=> Chloramphenicol [periplasm]

335. Cholate diffusion extracellular to periplasm (CHOLATEtex)
   Cholate [extracellular space] <=> Cholate [periplasm]

336. Bile acid transport, cholate, periplasmatic (BIACt1pp)
   Cholate [periplasm] + H+ [periplasm] <=> Cholate [cytosol] + H+ [cytosol]

337. Choline diffusion extracellular to periplasm (CHOLtex)
   Choline [extracellular space] <=> Choline [periplasm]

338. choline transport via proton symport, reversible, periplasmatic (CHLt2rpp)
   Choline [periplasm] + H+ [periplasm] <=> Choline [cytosol] + H+ [cytosol]

339. Citrate diffusion extracellular to periplasm (CITtex)
   Citrate [extracellular space] <=> Citrate [periplasm]

340. Citrate transport via succinate antiport, periplasmatic (CITt7pp)
   Citrate [periplasm] + Succinate [cytosol] <=> Citrate [cytosol] + Succinate [periplasm]

341. succinate transport via proton symport (2 H), periplasmatic (SUCCt2_2pp)
   2 H+ [periplasm] + Succinate [periplasm] => 2 H+ [cytosol] + Succinate [cytosol]

342. Succinate transport via diffusion, periplasmatic (SUCCtpp)
   Succinate [cytosol] <=> Succinate [periplasm]

343. Succintate transport via proton symport (3 H), periplasmatic (SUCCt2_3pp)
   3 H+ [periplasm] + Succinate [periplasm] => 3 H+ [cytosol] + Succinate [cytosol]

344. Succinate diffusion extracellular to periplasm (SUCCtex)
   Succinate [extracellular space] <=> Succinate [periplasm]

345. Carboxycelecoxib Glucuronide diffusion extracellular to periplasm (CLCXB_C_GLCtex)
   Carboxycelecoxib Glucuronide [extracellular space] <=> Carboxycelecoxib Glucuronide [periplasm]

346. Glucuronate transport in via proton symport Carboxycelecoxib Glucuronide, periplasmatic (CLCXB_C_GLCt2pp)
   Carboxycelecoxib Glucuronide [periplasm] + H+ [periplasm] => Carboxycelecoxib Glucuronide [cytosol] + H+ [cytosol]

347. beta-glucuronidase reaction product export Carboxycelecoxib, periplasmatic (CLCXB_Ctepp)
   Carboxycelecoxib [cytosol] => Carboxycelecoxib [periplasm]

348. Carboxycelecoxib diffusion extracellular to periplasm (CLCXB_Ctex)
   Carboxycelecoxib [extracellular space] <=> Carboxycelecoxib [periplasm]

349. Celecoxib Glucuronide diffusion extracellular to periplasm (CLCXB_GLCtex)
   Celecoxib Glucuronide [extracellular space] <=> Celecoxib Glucuronide [periplasm]

350. Glucuronate transport in via proton symport Celecoxib Glucuronide, periplasmatic (CLCXB_GLCt2pp)
   Celecoxib Glucuronide [periplasm] + H+ [periplasm] => Celecoxib Glucuronide [cytosol] + H+ [cytosol]

351. beta-glucuronidase reaction product export Celecoxib, periplasmatic (CLCXBtepp)
   Celecoxib [cytosol] => Celecoxib [periplasm]

352. Celecoxib diffusion extracellular to periplasm (CLCXBtex)
   Celecoxib [extracellular space] <=> Celecoxib [periplasm]

353. beta-glucuronidase reaction product export Clopidogrel Carboxylic Acid, periplasmatic (CLOBI_Ctepp)
   Clopidogrel Carboxylic Acid [cytosol] => Clopidogrel Carboxylic Acid [periplasm]

354. Clopidogrel Carboxylic Acid diffusion extracellular to periplasm (CLOBI_Ctex)
   Clopidogrel Carboxylic Acid [extracellular space] <=> Clopidogrel Carboxylic Acid [periplasm]

355. Clopidogrel Acyl-Beta-D-Glucuronide diffusion extracellular to periplasm (CLOBI_GLCtex)
   Clopidogrel Acyl-Beta-D-Glucuronide [extracellular space] <=> Clopidogrel Acyl-Beta-D-Glucuronide [periplasm]

356. Glucuronate transport in via proton symport Clopidogrel Acyl-Beta-D-Glucuronide, periplasmatic (CLOBI_GLCt2pp)
   Clopidogrel Acyl-Beta-D-Glucuronide [periplasm] + H+ [periplasm] => Clopidogrel Acyl-Beta-D-Glucuronide [cytosol] + H+ [cytosol]

357. Chloride diffusion extracellular to periplasm (CLtex)
   Chloride [extracellular space] <=> Chloride [periplasm]

358. Major Facilitator(MFS) TCDB:2.A.1.14.6, periplasmatic (r2137pp)
   Chloride [periplasm] <=> Chloride [cytosol]

359. carbon dioxide diffusion extracellular to periplasm (CO2tex)
   CO2 [extracellular space] <=> CO2 [periplasm]

360. CO2 Transporter via Diffusion, periplasmatic (CO2tpp)
   CO2 [periplasm] <=> CO2 [cytosol]

361. Co2+ diffusion extracellular to periplasm (COBALT2tex)
   Co2+ [extracellular space] <=> Co2+ [periplasm]

362. cobalt transport in/out via permease (no H+), periplasmatic (COBALTt5pp)
   Co2+ [cytosol] <=> Co2+ [periplasm]

363. L-Carnitine diffusion extracellular to periplasm (CRNtex)
   L-Carnitine [extracellular space] <=> L-Carnitine [periplasm]

364. Carnitine/butyrobetaine antiporter, periplasmatic (CRNt7pp)
   L-Carnitine [periplasm] + gamma-butyrobetaine [cytosol] <=> L-Carnitine [cytosol] + gamma-butyrobetaine [periplasm]

365. gamma-butyrobetaine diffusion extracellular to periplasm (GBBTNtex)
   gamma-butyrobetaine [extracellular space] <=> gamma-butyrobetaine [periplasm]

366. beta-glucuronidase reaction product export cerivastatin-M1, periplasmatic (CRVSM1tepp)
   cerivastatin-M1 [cytosol] => cerivastatin-M1 [periplasm]

367. cerivastatin-M1 diffusion extracellular to periplasm (CRVSM1tex)
   cerivastatin-M1 [extracellular space] <=> cerivastatin-M1 [periplasm]

368. beta-glucuronidase reaction product export cerivastatin-M23, periplasmatic (CRVSM23tepp)
   cerivastatin-M23 [cytosol] => cerivastatin-M23 [periplasm]

369. cerivastatin-M23 diffusion extracellular to periplasm (CRVSM23tex)
   cerivastatin-M23 [extracellular space] <=> cerivastatin-M23 [periplasm]

370. cytosine diffusion extracellular to periplasm (CSNtex)
   cytosine [extracellular space] <=> cytosine [periplasm]

371. cytosine transport in via proton symport, periplasmatic (CSNt2pp)
   cytosine [periplasm] + H+ [periplasm] => cytosine [cytosol] + H+ [cytosol]

372. crotonobetaine diffusion extracellular to periplasm (CTBTtex)
   crotonobetaine [extracellular space] <=> crotonobetaine [periplasm]